One subsystem of MODELRICHARDS 2016 (fcentler/microbialSim), a genome-scale metabolic model of an organism or community that the file does not name: 14 reactions and 11 genes.

- L-Aspartate + 2-Oxoglutarate <-> Oxaloacetate + L-Glutamate in the cytosol. L-Aspartate:2-oxoglutarate aminotransferase (EC 2.6.1.1), encoded by MMP1396 or MMP1216 or MMP1072 or MMP0391 or MMP1527.
- 2-Oxoglutarate + L-Tyrosine <-> L-Glutamate + p-hydroxyphenylpyruvate in the cytosol. L-Tyrosine:2-oxoglutarate aminotransferase (EC 2.6.1.1, 2.6.1.1, 2.6.1.9, 2.6.1.5, 2.6.1.57, 2.6.1.9), encoded by (MMP0315 and MMP0316) or (MMP0713 and MMP0714).
- 2-Oxoglutarate + L-Isoleucine <-> L-Glutamate + 3MOP in the cytosol. L-Isoleucine:2-oxoglutarate aminotransferase (EC 2.6.1.42), encoded by MMP0132.
- 2-Oxoglutarate + L-Valine <-> 3-Methyl-2-oxobutanoate + L-Glutamate in the cytosol. L-Valine:2-oxoglutarate aminotransferase (EC 2.6.1.42, 2.6.1.6), encoded by MMP0132.
- 2-Oxoglutarate + L-Phenylalanine <-> L-Glutamate + Phenylpyruvate in the cytosol. L-Phenylalanine:2-oxoglutarate aminotransferase (EC 2.6.1.1, 2.6.1.1, 2.6.1.9, 2.6.1.5, 2.6.1.57, 2.6.1.58, 2.6.1.9), encoded by (MMP0315 and MMP0316) or (MMP0713 and MMP0714).
- 2-Oxoglutarate + 4-Hydroxy-L-glutamate <-> L-Glutamate + 4-Hydroxy-2-oxoglutarate in the cytosol. 4-Hydroxy-L-glutamate:2-oxoglutarate aminotransferase (EC 2.6.1.23, 2.6.1.1), encoded by MMP1396 or MMP1216 or MMP1072.
- 2-Oxoglutarate + L-Tryptophan <-> L-Glutamate + Indolepyruvate in the cytosol. L-Tryptophan:2-oxoglutarate aminotransferase (EC 2.6.1.27), encoded by (MMP0315 and MMP0316) or (MMP0713 and MMP0714).
- CoA + Oxidizedferredoxin + Indolepyruvate <-> H+ + CO2 + Reducedferredoxin + S-2-(Indol-3-yl)acetyl-CoA in the cytosol. indolepyruvate ferredoxin oxidoreductase, encoded by (MMP0315 and MMP0316) or (MMP0713 and MMP0714).
- CoA + Oxidizedferredoxin + p-hydroxyphenylpyruvate <-> H+ + CO2 + Reducedferredoxin + 4-Hydroxyphenylacetyl-CoA in the cytosol. Hydroxyphenylpyruvate ferredoxin oxidoreductase, encoded by (MMP0315 and MMP0316) or (MMP0713 and MMP0714).
- CoA + Oxidizedferredoxin + Phenylpyruvate <-> H+ + CO2 + Reducedferredoxin + Phenylacetyl-CoA in the cytosol. Phenylpyruvate ferredoxin oxidoreductase, encoded by (MMP0315 and MMP0316) or (MMP0713 and MMP0714).
- ATP + NH3 + Undecaprenyl-diphospho-N-acetylmuramoyl-(N-acetylglucosamine)-L-alanyl-D-glutamyl-L-lysyl-D-alanyl-D-alanine -> H+ + Phosphate + ADP + Undecaprenyl-diphospho-N-acetylmuramoyl-(N-acetylglucosamine)-L-alanyl-D-glutaminyl-L-lysyl-D-alanyl-D-alanine in the cytosol. Undecaprenyl-diphospho-N-acetylmuramoyl-(N-acetylglucosamine)- (EC 6.3.1.2), encoded by MMP1206.
- H+ + CoA + ATP + Indoleacetate -> PPi + AMP + S-2-(Indol-3-yl)acetyl-CoA in the cytosol. Indoleacetate:CoA ligase, encoded by (MMP0315 and MMP0316) or (MMP0713 and MMP0714).
- H+ + CoA + ATP + 4-Hydroxyphenylacetate -> PPi + AMP + 4-Hydroxyphenylacetyl-CoA in the cytosol. 4-Hydroxyphenylacetate:CoA ligase (AMP-forming) (EC 6.2.1.30, 6.2.1.-), encoded by (MMP0315 and MMP0316) or (MMP0713 and MMP0714).
- CoA + ATP + PACT -> PPi + AMP + Phenylacetyl-CoA in the cytosol. Phenylacetate:CoA ligase (EC 6.2.1.30), encoded by (MMP0315 and MMP0316) or (MMP0713 and MMP0714).

Genes: MMP1396, MMP1216, MMP1072, MMP0391, MMP1527, MMP0315, MMP0316, MMP0713, MMP0714, MMP0132, MMP1206

Subsystem: Amino Acid Biosynthesis